# Biosynthesis of secondary metabolites - Salinimonas sediminis (part 1 of 3)
KEGG pathway salm01110
Organism: Salinimonas sediminis (Prokaryotes > Bacteria > other Gammaproteobacteria > Salinimonas)
Projected from a reference pathway through KEGG orthologs, so not all of it need apply to this organism.
Class: Pathway map

[Valine/isoleucine biosynthesis, pyruvate => valine / 2-oxobutanoate => isoleucine (module M00019, complete in this genome)]
1) Pyruvate <=> (S)-2-Acetolactate. (S)-2-Acetolactate + CO2 <=> 2 Pyruvate (R00226, EC 2.2.1.6). Catalysed by acetolactate synthase I/II/III large subunit: D0Y50_01945, D0Y50_17610; acetolactate synthase I/III small subunit: D0Y50_01950.
2) (S)-2-Acetolactate <=> 3-Hydroxy-3-methyl-2-oxobutanoic acid (R05071, EC 1.1.1.86). Catalysed by ketol-acid reductoisomerase: D0Y50_00325.
3) 3-Hydroxy-3-methyl-2-oxobutanoic acid <=> (R)-2,3-Dihydroxy-3-methylbutanoate. (R)-2,3-Dihydroxy-3-methylbutanoate + NADP+ <=> 3-Hydroxy-3-methyl-2-oxobutanoic acid + NADPH + H+ (R04440, EC 1.1.1.86). Catalysed by ketol-acid reductoisomerase: D0Y50_00325.
Alternative to steps 2-3: (S)-2-Acetolactate => (R)-2,3-Dihydroxy-3-methylbutanoate. (R)-2,3-Dihydroxy-3-methylbutanoate + NADP+ <=> (S)-2-Acetolactate + NADPH + H+ (R04439, EC 1.1.1.86). Catalysed by ketol-acid reductoisomerase: D0Y50_00325.
4) (R)-2,3-Dihydroxy-3-methylbutanoate <=> 3-Methyl-2-oxobutanoic acid. (R)-2,3-Dihydroxy-3-methylbutanoate <=> 3-Methyl-2-oxobutanoic acid + H2O (R04441, EC 4.2.1.9). Catalysed by dihydroxy-acid dehydratase: D0Y50_00355.
5) 3-Methyl-2-oxobutanoic acid <=> L-Valine. L-Valine + 2-Oxoglutarate <=> 3-Methyl-2-oxobutanoic acid + L-Glutamate (R01214, EC 2.6.1.42). Catalysed by branched-chain amino acid aminotransferase: D0Y50_00350.
6) New starting compound: 2-Oxobutanoate <=> (S)-2-Aceto-2-hydroxybutanoate. Pyruvate + 2-Oxobutanoate <=> (S)-2-Aceto-2-hydroxybutanoate + CO2 (R08648, EC 2.2.1.6). Catalysed by acetolactate synthase I/II/III large subunit: D0Y50_01945, D0Y50_17610; acetolactate synthase I/III small subunit: D0Y50_01950.
7) (S)-2-Aceto-2-hydroxybutanoate <=> (R)-3-Hydroxy-3-methyl-2-oxopentanoate (R05069, EC 1.1.1.86). Catalysed by ketol-acid reductoisomerase: D0Y50_00325.
8) (R)-3-Hydroxy-3-methyl-2-oxopentanoate <=> (R)-2,3-Dihydroxy-3-methylpentanoate. (R)-2,3-Dihydroxy-3-methylpentanoate + NADP+ <=> (R)-3-Hydroxy-3-methyl-2-oxopentanoate + NADPH + H+ (R05068, EC 1.1.1.86). Catalysed by ketol-acid reductoisomerase: D0Y50_00325.
9) (R)-2,3-Dihydroxy-3-methylpentanoate <=> (S)-3-Methyl-2-oxopentanoic acid. (R)-2,3-Dihydroxy-3-methylpentanoate <=> (S)-3-Methyl-2-oxopentanoic acid + H2O (R05070, EC 4.2.1.9). Catalysed by dihydroxy-acid dehydratase: D0Y50_00355.
10) (S)-3-Methyl-2-oxopentanoic acid <=> L-Isoleucine. L-Isoleucine + 2-Oxoglutarate <=> (S)-3-Methyl-2-oxopentanoic acid + L-Glutamate (R02199, EC 2.6.1.42). Catalysed by branched-chain amino acid aminotransferase: D0Y50_00350.

[Histidine biosynthesis, PRPP => histidine (module M00026, complete in this genome)]
1) 5-Phospho-alpha-D-ribose 1-diphosphate <=> 1-(5-Phospho-D-ribosyl)-ATP. 1-(5-Phospho-D-ribosyl)-ATP + Diphosphate <=> ATP + 5-Phospho-alpha-D-ribose 1-diphosphate (R01071, EC 2.4.2.17). Catalysed by ATP phosphoribosyltransferase: D0Y50_12560.
2) 1-(5-Phospho-D-ribosyl)-ATP <=> Phosphoribosyl-AMP. 1-(5-Phospho-D-ribosyl)-ATP + H2O <=> Phosphoribosyl-AMP + Diphosphate (R04035, EC 3.6.1.31). Catalysed by phosphoribosyl-AMP cyclohydrolase / phosphoribosyl-ATP pyrophosphohydrolase: D0Y50_12595.
3) Phosphoribosyl-AMP <=> 5-(5-Phospho-D-ribosylaminoformimino)-1-(5-phosphoribosyl)-imidazole-4-carboxamide. Phosphoribosyl-AMP + H2O <=> 5-(5-Phospho-D-ribosylaminoformimino)-1-(5-phosphoribosyl)-imidazole-4-carboxamide (R04037, EC 3.5.4.19). Catalysed by phosphoribosyl-AMP cyclohydrolase / phosphoribosyl-ATP pyrophosphohydrolase: D0Y50_12595.
4) 5-(5-Phospho-D-ribosylaminoformimino)-1-(5-phosphoribosyl)-imidazole-4-carboxamide <=> N-(5'-Phospho-D-1'-ribulosylformimino)-5-amino-1-(5''-phospho-D-ribosyl)-4-imidazolecarboxamide (R04640, EC 5.3.1.16). Catalysed by phosphoribosylformimino-5-aminoimidazole carboxamide ribotide isomerase: hisA (D0Y50_12585).
5) N-(5'-Phospho-D-1'-ribulosylformimino)-5-amino-1-(5''-phospho-D-ribosyl)-4-imidazolecarboxamide <=> D-erythro-1-(Imidazol-4-yl)glycerol 3-phosphate. N-(5'-Phospho-D-1'-ribulosylformimino)-5-amino-1-(5''-phospho-D-ribosyl)-4-imidazolecarboxamide + L-Glutamine <=> D-erythro-1-(Imidazol-4-yl)glycerol 3-phosphate + 1-(5'-Phosphoribosyl)-5-amino-4-imidazolecarboxamide + L-Glutamate (R04558, EC 4.3.2.10). Catalysed by imidazole glycerol-phosphate synthase subunit HisF: hisF (D0Y50_12590); imidazole glycerol-phosphate synthase subunit HisH: hisH (D0Y50_12580).
6) D-erythro-1-(Imidazol-4-yl)glycerol 3-phosphate <=> 3-(Imidazol-4-yl)-2-oxopropyl phosphate. D-erythro-1-(Imidazol-4-yl)glycerol 3-phosphate <=> 3-(Imidazol-4-yl)-2-oxopropyl phosphate + H2O (R03457, EC 4.2.1.19). Catalysed by imidazoleglycerol-phosphate dehydratase / histidinol-phosphatase: hisB (D0Y50_12575).
7) 3-(Imidazol-4-yl)-2-oxopropyl phosphate <=> L-Histidinol phosphate. L-Histidinol phosphate + 2-Oxoglutarate <=> 3-(Imidazol-4-yl)-2-oxopropyl phosphate + L-Glutamate (R03243, EC 2.6.1.9). Catalysed by histidinol-phosphate aminotransferase: D0Y50_12570, D0Y50_15800.
8) L-Histidinol phosphate <=> L-Histidinol. L-Histidinol phosphate + H2O <=> L-Histidinol + Orthophosphate (R03013, EC 3.1.3.15). Catalysed by imidazoleglycerol-phosphate dehydratase / histidinol-phosphatase: hisB.
9) L-Histidinol <=> L-Histidinal. L-Histidinol + NAD+ <=> L-Histidinal + NADH + H+ (R03012, EC 1.1.1.23). Catalysed by histidinol dehydrogenase: hisD (D0Y50_12565).
10) L-Histidinal <=> L-Histidine. L-Histidinal + H2O + NAD+ <=> L-Histidine + NADH + H+ (R01163, EC 1.1.1.23). Catalysed by histidinol dehydrogenase: hisD.

[Riboflavin biosynthesis, plants and bacteria, GTP => riboflavin/FMN/FAD (module M00125, complete in this genome)]
1) GTP <=> 2,5-Diamino-6-(5-phospho-D-ribosylamino)pyrimidin-4(3H)-one. GTP + 4 H2O <=> Formate + 2,5-Diamino-6-(5-phospho-D-ribosylamino)pyrimidin-4(3H)-one + 2 Orthophosphate (R00425, EC 3.5.4.25). Catalysed by GTP cyclohydrolase II: ribA (D0Y50_18485); 3,4-dihydroxy 2-butanone 4-phosphate synthase / GTP cyclohydrolase II: ribB (D0Y50_13010).
2) 2,5-Diamino-6-(5-phospho-D-ribosylamino)pyrimidin-4(3H)-one <=> 5-Amino-6-(5'-phosphoribosylamino)uracil. 2,5-Diamino-6-(5-phospho-D-ribosylamino)pyrimidin-4(3H)-one + H2O <=> 5-Amino-6-(5'-phosphoribosylamino)uracil + Ammonia (R03459, EC 3.5.4.26). Catalysed by diaminohydroxyphosphoribosylaminopyrimidine deaminase / 5-amino-6-(5-phosphoribosylamino)uracil reductase: ribD (D0Y50_13020).
3) 5-Amino-6-(5'-phosphoribosylamino)uracil <=> 5-Amino-6-(5'-phospho-D-ribitylamino)uracil. 5-Amino-6-(5'-phospho-D-ribitylamino)uracil + NADP+ <=> 5-Amino-6-(5'-phosphoribosylamino)uracil + NADPH + H+ (R03458, EC 1.1.1.193). Catalysed by diaminohydroxyphosphoribosylaminopyrimidine deaminase / 5-amino-6-(5-phosphoribosylamino)uracil reductase: ribD.
4) 5-Amino-6-(5'-phospho-D-ribitylamino)uracil <=> 5-Amino-6-(1-D-ribitylamino)uracil. 5-Amino-6-(5'-phospho-D-ribitylamino)uracil + H2O <=> 5-Amino-6-(1-D-ribitylamino)uracil + Orthophosphate (R07280, EC 3.1.3.104). Catalysed by FMN hydrolase / 5-amino-6-(5-phospho-D-ribitylamino)uracil phosphatase: D0Y50_18425.
5) New starting compound: D-Ribulose 5-phosphate <=> L-3,4-Dihydroxybutan-2-one 4-phosphate. D-Ribulose 5-phosphate <=> L-3,4-Dihydroxybutan-2-one 4-phosphate + Formate (R07281, EC 4.1.99.12). Catalysed by 3,4-dihydroxy 2-butanone 4-phosphate synthase / GTP cyclohydrolase II: ribB.
6) 5-Amino-6-(1-D-ribitylamino)uracil + L-3,4-Dihydroxybutan-2-one 4-phosphate <=> 6,7-Dimethyl-8-(D-ribityl)lumazine. 5-Amino-6-(1-D-ribitylamino)uracil + L-3,4-Dihydroxybutan-2-one 4-phosphate <=> 6,7-Dimethyl-8-(D-ribityl)lumazine + 2 H2O + Orthophosphate (R04457, EC 2.5.1.78). Catalysed by 6,7-dimethyl-8-ribityllumazine synthase: D0Y50_13005.
7) 6,7-Dimethyl-8-(D-ribityl)lumazine <=> Riboflavin. 2 6,7-Dimethyl-8-(D-ribityl)lumazine <=> Riboflavin + 5-Amino-6-(1-D-ribitylamino)uracil (R00066, EC 2.5.1.9). Catalysed by riboflavin synthase: D0Y50_13015.
8) Riboflavin <=> FMN. ATP + Riboflavin <=> ADP + FMN (R00549, EC 2.7.1.26). Catalysed by riboflavin kinase / FMN adenylyltransferase: D0Y50_13240.
9) FMN <=> FAD. ATP + FMN <=> Diphosphate + FAD (R00161, EC 2.7.7.2). Catalysed by riboflavin kinase / FMN adenylyltransferase: D0Y50_13240.

[Ubiquinone biosynthesis, prokaryotes, chorismate (+ polyprenyl-PP) => ubiquinol (module M00117, complete in this genome)]
1) Chorismate <=> 4-Hydroxybenzoate. 4-Hydroxybenzoate + Pyruvate <=> Chorismate (R01302, EC 4.1.3.40). Catalysed by chorismate lyase: D0Y50_19060; chorismate lyase / 3-hydroxybenzoate synthase: D0Y50_15440.
2) 4-Hydroxybenzoate + all-trans-Polyprenyl diphosphate <=> 4-Hydroxy-3-polyprenylbenzoate. all-trans-Polyprenyl diphosphate + 4-Hydroxybenzoate <=> 4-Hydroxy-3-polyprenylbenzoate + Diphosphate (R05000, EC 2.5.1.39). Catalysed by 4-hydroxybenzoate polyprenyltransferase: D0Y50_19055.
3) 4-Hydroxy-3-polyprenylbenzoate <=> 2-Polyprenylphenol. 2-Polyprenylphenol + CO2 <=> 4-Hydroxy-3-polyprenylbenzoate (R04985, EC 4.1.1.98). Catalysed by 4-hydroxy-3-polyprenylbenzoate decarboxylase: D0Y50_16820; flavin prenyltransferase: D0Y50_18375.
4) 2-Polyprenylphenol <=> 2-Polyprenyl-6-hydroxyphenol. 2-Polyprenylphenol + NADPH + H+ + Oxygen <=> 2-Polyprenyl-6-hydroxyphenol + NADP+ + H2O (R08768, EC 1.14.13.240). Catalysed by 2-polyprenylphenol 6-hydroxylase: D0Y50_14490.
5) 2-Polyprenyl-6-hydroxyphenol <=> 2-Polyprenyl-6-methoxyphenol. 2-Polyprenyl-6-hydroxyphenol + S-Adenosyl-L-methionine <=> 2-Polyprenyl-6-methoxyphenol + S-Adenosyl-L-homocysteine (R08769, EC 2.1.1.222). Catalysed by 2-polyprenyl-6-hydroxyphenyl methylase / 3-demethylubiquinone-9 3-methyltransferase: ubiG (D0Y50_17595).
6) 2-Polyprenyl-6-methoxyphenol <=> 2-Methoxy-6-all-trans-polyprenyl-1,4-benzoquinol. 2-Polyprenyl-6-methoxyphenol + Oxygen <=> 2-Methoxy-6-all-trans-polyprenyl-1,4-benzoquinol + H2O (R12658, EC 1.14.13.-). Catalysed by 2-octaprenyl-6-methoxyphenol hydroxylase: D0Y50_14495.
7) 2-Methoxy-6-all-trans-polyprenyl-1,4-benzoquinol <=> 5-Methoxy-2-methyl-3-(all-trans-polyprenyl)benzene-1,4-diol. S-Adenosyl-L-methionine + 2-Methoxy-6-all-trans-polyprenyl-1,4-benzoquinol <=> S-Adenosyl-L-homocysteine + 5-Methoxy-2-methyl-3-(all-trans-polyprenyl)benzene-1,4-diol (R09737, EC 2.1.1.201). Catalysed by demethylmenaquinone methyltransferase / 2-methoxy-6-polyprenyl-1,4-benzoquinol methylase: ubiE (D0Y50_16930).
8) 5-Methoxy-2-methyl-3-(all-trans-polyprenyl)benzene-1,4-diol <=> 3-Demethylubiquinol. 5-Methoxy-2-methyl-3-(all-trans-polyprenyl)benzene-1,4-diol + Reduced acceptor + Oxygen <=> 3-Demethylubiquinol + Acceptor + H2O (R12067, EC 1.14.99.60). Catalysed by 3-demethoxyubiquinol 3-hydroxylase: ubiF (D0Y50_06760).
9) 3-Demethylubiquinol <=> Ubiquinol. S-Adenosyl-L-methionine + 3-Demethylubiquinol <=> S-Adenosyl-L-homocysteine + Ubiquinol (R12657, EC 2.1.1.64). Catalysed by 2-polyprenyl-6-hydroxyphenyl methylase / 3-demethylubiquinone-9 3-methyltransferase: ubiG.

[Heme biosynthesis, plants and bacteria, glutamate => heme (module M00121, complete in this genome)]
1) L-Glutamate <=> L-Glutamyl-tRNA(Glu). tRNA(Glu) + L-Glutamate + ATP <=> L-Glutamyl-tRNA(Glu) + Diphosphate + AMP (R05578, EC 6.1.1.17). Catalysed by glutamyl-tRNA synthetase: D0Y50_06205.
2) L-Glutamyl-tRNA(Glu) <=> (S)-4-Amino-5-oxopentanoate. L-Glutamyl-tRNA(Glu) + NADPH + H+ <=> (S)-4-Amino-5-oxopentanoate + tRNA(Glu) + NADP+ (R04109, EC 1.2.1.70). Catalysed by glutamyl-tRNA reductase: D0Y50_06925.
3) (S)-4-Amino-5-oxopentanoate <=> 5-Aminolevulinate. 5-Aminolevulinate <=> (S)-4-Amino-5-oxopentanoate (R02272, EC 5.4.3.8). Catalysed by glutamate-1-semialdehyde 2,1-aminomutase: hemL (D0Y50_01575).
4) 5-Aminolevulinate <=> Porphobilinogen. 2 5-Aminolevulinate <=> Porphobilinogen + 2 H2O (R00036, EC 4.2.1.24). Catalysed by porphobilinogen synthase: D0Y50_01990.
5) Porphobilinogen <=> Hydroxymethylbilane. 4 Porphobilinogen + H2O <=> Hydroxymethylbilane + 4 Ammonia (R00084, EC 2.5.1.61). Catalysed by hydroxymethylbilane synthase: D0Y50_18655.
6) Hydroxymethylbilane <=> Uroporphyrinogen III. Hydroxymethylbilane <=> Uroporphyrinogen III + H2O (R03165, EC 4.2.1.75). Catalysed by uroporphyrinogen-III synthase: D0Y50_18660.
7) Uroporphyrinogen III <=> Coproporphyrinogen III. Uroporphyrinogen III <=> Coproporphyrinogen III + 4 CO2 (R03197, EC 4.1.1.37). Catalysed by uroporphyrinogen decarboxylase: D0Y50_17685.
8) Coproporphyrinogen III <=> Protoporphyrinogen IX. Coproporphyrinogen III + 2 S-Adenosyl-L-methionine <=> Protoporphyrinogen IX + 2 CO2 + 2 L-Methionine + 2 5'-Deoxyadenosine (R06895, EC 1.3.98.3). Catalysed by oxygen-independent coproporphyrinogen III oxidase: hemN (D0Y50_11525).
9) Protoporphyrinogen IX => Protoporphyrin. Protoporphyrinogen IX + 3 Acceptor <=> Protoporphyrin + 3 Reduced acceptor (R12605, EC 1.3.99.-). Catalysed by protoporphyrinogen IX oxidase: hemJ (D0Y50_15160).
10) Protoporphyrin <=> Heme. Protoporphyrin + Fe2+ <=> Heme + 2 H+ (R00310, EC 4.98.1.1). Catalysed by protoporphyrin/coproporphyrin ferrochelatase: D0Y50_17620.

[Siroheme biosynthesis, glutamyl-tRNA => siroheme (module M00846, complete in this genome)]
1) L-Glutamyl-tRNA(Glu) <=> (S)-4-Amino-5-oxopentanoate. Reaction R04109 (D0Y50_06925), as in step 2 of module M00121.
2) (S)-4-Amino-5-oxopentanoate <=> 5-Aminolevulinate. Reaction R02272 (hemL), as in step 3 of module M00121.
3) 5-Aminolevulinate <=> Porphobilinogen. Reaction R00036 (D0Y50_01990), as in step 4 of module M00121.
4) Porphobilinogen <=> Hydroxymethylbilane. Reaction R00084 (D0Y50_18655), as in step 5 of module M00121.
5) Hydroxymethylbilane <=> Uroporphyrinogen III. Reaction R03165 (D0Y50_18660), as in step 6 of module M00121.
6) Uroporphyrinogen III <=> Precorrin 2. 2 S-Adenosyl-L-methionine + Uroporphyrinogen III <=> 2 S-Adenosyl-L-homocysteine + Precorrin 2 (R03194, EC 2.1.1.107). Catalysed by uroporphyrin-III C-methyltransferase / precorrin-2 dehydrogenase / sirohydrochlorin ferrochelatase: cobA (D0Y50_02500); uroporphyrin-III C-methyltransferase: cobA (D0Y50_12040); uroporphyrin-III C-methyltransferase: D0Y50_18665.
7) Precorrin 2 <=> Sirohydrochlorin. Precorrin 2 + NAD+ <=> Sirohydrochlorin + NADH + H+ (R03947, EC 1.3.1.76). Catalysed by uroporphyrin-III C-methyltransferase / precorrin-2 dehydrogenase / sirohydrochlorin ferrochelatase: cobA.
8) Sirohydrochlorin <=> Siroheme. Siroheme + 2 H+ <=> Fe2+ + Sirohydrochlorin (R02864, EC 4.99.1.4). Catalysed by uroporphyrin-III C-methyltransferase / precorrin-2 dehydrogenase / sirohydrochlorin ferrochelatase: cobA.

[Tryptophan biosynthesis, chorismate => tryptophan (module M00023, complete in this genome)]
1) Chorismate <=> Anthranilate. Chorismate + Ammonia <=> Anthranilate + Pyruvate + H2O (R00985, EC 4.1.3.27). Catalysed by anthranilate synthase component I: D0Y50_06430; anthranilate synthase component II: D0Y50_06425. Alternatively: Chorismate + L-Glutamine <=> Anthranilate + Pyruvate + L-Glutamate (R00986, EC 4.1.3.27). Catalysed by anthranilate synthase component I: D0Y50_06430; anthranilate synthase component II: D0Y50_06425.
2) Anthranilate <=> N-(5-Phospho-D-ribosyl)anthranilate. N-(5-Phospho-D-ribosyl)anthranilate + Diphosphate <=> Anthranilate + 5-Phospho-alpha-D-ribose 1-diphosphate (R01073, EC 2.4.2.18). Catalysed by anthranilate phosphoribosyltransferase: trpD (D0Y50_06420).
3) N-(5-Phospho-D-ribosyl)anthranilate <=> 1-(2-Carboxyphenylamino)-1-deoxy-D-ribulose 5-phosphate (R03509, EC 5.3.1.24). Catalysed by indole-3-glycerol phosphate synthase / phosphoribosylanthranilate isomerase: trpF (D0Y50_06415).
4) 1-(2-Carboxyphenylamino)-1-deoxy-D-ribulose 5-phosphate <=> Indoleglycerol phosphate. 1-(2-Carboxyphenylamino)-1-deoxy-D-ribulose 5-phosphate <=> Indoleglycerol phosphate + CO2 + H2O (R03508, EC 4.1.1.48). Catalysed by indole-3-glycerol phosphate synthase / phosphoribosylanthranilate isomerase: trpF.
5) Indoleglycerol phosphate <=> L-Tryptophan. L-Serine + Indoleglycerol phosphate <=> L-Tryptophan + D-Glyceraldehyde 3-phosphate + H2O (R02722, EC 4.2.1.20). Catalysed by tryptophan synthase alpha chain: D0Y50_06405; tryptophan synthase beta chain: trpB (D0Y50_06410).

[Glyoxylate cycle (module M00012, complete in this genome)]
1) Acetyl-CoA + Oxaloacetate <=> Citrate. Citrate + CoA <=> Acetyl-CoA + H2O + Oxaloacetate (R00351, EC 2.3.3.1, 2.3.3.5). Catalysed by citrate synthase: D0Y50_08935; 2-methylcitrate synthase: D0Y50_15025.
2) Citrate <=> cis-Aconitate. Citrate <=> cis-Aconitate + H2O (R01325, EC 4.2.1.3). Catalysed by aconitate hydratase 2 / 2-methylisocitrate dehydratase: acnB (D0Y50_03050); aconitate hydratase A / 2-methylisocitrate dehydratase: acnA (D0Y50_17825).
3) cis-Aconitate <=> Isocitrate. Isocitrate <=> cis-Aconitate + H2O (R01900, EC 4.2.1.3). Catalysed by aconitate hydratase 2 / 2-methylisocitrate dehydratase: acnB; aconitate hydratase A / 2-methylisocitrate dehydratase: acnA.
4) Isocitrate <=> Glyoxylate. Isocitrate <=> Succinate + Glyoxylate (R00479, EC 4.1.3.1). Catalysed by isocitrate/methylisocitrate lyase: D0Y50_13740.
5) Acetyl-CoA + Glyoxylate <=> (S)-Malate. (S)-Malate + CoA <=> Acetyl-CoA + H2O + Glyoxylate (R00472, EC 2.3.3.9). Catalysed by malate synthase: D0Y50_13750.
6) (S)-Malate <=> Oxaloacetate. (S)-Malate + NAD+ <=> Oxaloacetate + NADH + H+ (R00342, EC 1.1.1.37). Catalysed by malate dehydrogenase: D0Y50_16330.

[Threonine biosynthesis, aspartate => homoserine => threonine (module M00018, complete in this genome)]
1) L-Aspartate <=> 4-Phospho-L-aspartate. ATP + L-Aspartate <=> ADP + 4-Phospho-L-aspartate (R00480, EC 2.7.2.4). Catalysed by aspartate kinase: lysC (D0Y50_03060); bifunctional aspartokinase / homoserine dehydrogenase 1: D0Y50_14910.
2) 4-Phospho-L-aspartate <=> L-Aspartate 4-semialdehyde. L-Aspartate 4-semialdehyde + Orthophosphate + NADP+ <=> 4-Phospho-L-aspartate + NADPH + H+ (R02291, EC 1.2.1.11). Catalysed by aspartate-semialdehyde dehydrogenase: asd (D0Y50_11890), D0Y50_12305.
3) L-Aspartate 4-semialdehyde <=> L-Homoserine. L-Homoserine + NAD+ <=> L-Aspartate 4-semialdehyde + NADH + H+ (R01773, EC 1.1.1.3). Catalysed by bifunctional aspartokinase / homoserine dehydrogenase 1: D0Y50_14910. Alternatively: L-Homoserine + NADP+ <=> L-Aspartate 4-semialdehyde + NADPH + H+ (R01775, EC 1.1.1.3). Catalysed by bifunctional aspartokinase / homoserine dehydrogenase 1: D0Y50_14910.
4) L-Homoserine <=> O-Phospho-L-homoserine. ATP + L-Homoserine <=> ADP + O-Phospho-L-homoserine (R01771, EC 2.7.1.39). Catalysed by homoserine kinase: D0Y50_14905.
5) O-Phospho-L-homoserine <=> L-Threonine. O-Phospho-L-homoserine + H2O <=> L-Threonine + Orthophosphate (R01466, EC 4.2.3.1). Catalysed by threonine synthase: D0Y50_14900.

[Leucine biosynthesis, 2-oxoisovalerate => 2-oxoisocaproate (module M00432, complete in this genome)]
1) 3-Methyl-2-oxobutanoic acid + Acetyl-CoA <=> alpha-Isopropylmalate. alpha-Isopropylmalate + CoA <=> Acetyl-CoA + 3-Methyl-2-oxobutanoic acid + H2O (R01213, EC 2.3.3.13). Catalysed by 2-isopropylmalate synthase: D0Y50_03980.
2) alpha-Isopropylmalate <=> (2R,3S)-3-Isopropylmalate. alpha-Isopropylmalate <=> 2-Isopropylmaleate + H2O (R03968, EC 4.2.1.33). Catalysed by 3-isopropylmalate/(R)-2-methylmalate dehydratase large subunit: leuC (D0Y50_03970); 3-isopropylmalate/(R)-2-methylmalate dehydratase small subunit: leuD (D0Y50_03965). Then: (2R,3S)-3-Isopropylmalate <=> 2-Isopropylmaleate + H2O (R04001, EC 4.2.1.33). Catalysed by 3-isopropylmalate/(R)-2-methylmalate dehydratase large subunit: leuC; 3-isopropylmalate/(R)-2-methylmalate dehydratase small subunit: leuD.
3) (2R,3S)-3-Isopropylmalate => 4-Methyl-2-oxopentanoate. (2R,3S)-3-Isopropylmalate + NAD+ <=> (2S)-2-Isopropyl-3-oxosuccinate + NADH + H+ (R04426, EC 1.1.1.85). Catalysed by 3-isopropylmalate dehydrogenase: leuB (D0Y50_03975). Then: 4-Methyl-2-oxopentanoate + CO2 <=> (2S)-2-Isopropyl-3-oxosuccinate (R01652). Non-enzymatic.

[dTDP-L-Rha biosynthesis, Glc-1P => dTDP-L-Rha (module M00793, complete in this genome)]
1) D-Glucose 1-phosphate <=> dTDP-glucose. dTTP + D-Glucose 1-phosphate <=> Diphosphate + dTDP-glucose (R02328, EC 2.7.7.24). Catalysed by glucose-1-phosphate thymidylyltransferase: rfbA (D0Y50_04200).
2) dTDP-glucose <=> dTDP-4-oxo-6-deoxy-D-glucose. dTDP-glucose <=> dTDP-4-oxo-6-deoxy-D-glucose + H2O (R06513, EC 4.2.1.46). Catalysed by dTDP-glucose 4,6-dehydratase: rfbB (D0Y50_04185).
3) dTDP-4-oxo-6-deoxy-D-glucose <=> dTDP-4-dehydro-beta-L-rhamnose (R06514, EC 5.1.3.13). Catalysed by dTDP-4-dehydrorhamnose 3,5-epimerase: rfbC (D0Y50_04195).
4) dTDP-4-dehydro-beta-L-rhamnose <=> dTDP-L-rhamnose. dTDP-L-rhamnose + NADP+ <=> dTDP-4-dehydro-beta-L-rhamnose + NADPH + H+ (R02777, EC 1.1.1.133). Catalysed by dTDP-4-dehydrorhamnose reductase: rfbD (D0Y50_04190).

[Cysteine biosynthesis, serine => cysteine (module M00021, complete in this genome)]
1) L-Serine <=> O-Acetyl-L-serine. L-Serine + Acetyl-CoA <=> O-Acetyl-L-serine + CoA (R00586, EC 2.3.1.30). Catalysed by serine O-acetyltransferase: D0Y50_11120, cysE (D0Y50_13625), D0Y50_18430.
2) O-Acetyl-L-serine + Hydrogen sulfide <=> L-Cysteine. O-Acetyl-L-serine + Hydrogen sulfide <=> L-Cysteine + Acetate (R00897, EC 2.5.1.47). Catalysed by cysteine synthase: cysK (D0Y50_08490), D0Y50_16900.

[C5 isoprenoid biosynthesis, non-mevalonate pathway (module M00096, partly present)]
1) D-Glyceraldehyde 3-phosphate + Pyruvate <=> 1-Deoxy-D-xylulose 5-phosphate. Pyruvate + D-Glyceraldehyde 3-phosphate <=> 1-Deoxy-D-xylulose 5-phosphate + CO2 (R05636, EC 2.2.1.7). Catalysed by 1-deoxy-D-xylulose-5-phosphate synthase: D0Y50_12985.
2) 1-Deoxy-D-xylulose 5-phosphate <=> 2-C-Methyl-D-erythritol 4-phosphate. 2-C-Methyl-D-erythritol 4-phosphate + NADP+ <=> 1-Deoxy-D-xylulose 5-phosphate + NADPH + H+ (R05688, EC 1.1.1.267). Catalysed by 1-deoxy-D-xylulose-5-phosphate reductoisomerase: D0Y50_04385.
3) 2-C-Methyl-D-erythritol 4-phosphate <=> 4-(Cytidine 5'-diphospho)-2-C-methyl-D-erythritol. 2-C-Methyl-D-erythritol 4-phosphate + CTP <=> 4-(Cytidine 5'-diphospho)-2-C-methyl-D-erythritol + Diphosphate (R05633, EC 2.7.7.60). Catalysed by 2-C-methyl-D-erythritol 4-phosphate cytidylyltransferase: D0Y50_02380.
4) 4-(Cytidine 5'-diphospho)-2-C-methyl-D-erythritol <=> 2-Phospho-4-(cytidine 5'-diphospho)-2-C-methyl-D-erythritol. 4-(Cytidine 5'-diphospho)-2-C-methyl-D-erythritol + ATP <=> 2-Phospho-4-(cytidine 5'-diphospho)-2-C-methyl-D-erythritol + ADP (R05634, EC 2.7.1.148). Catalysed by 4-diphosphocytidyl-2-C-methyl-D-erythritol kinase: D0Y50_06915.
5) 2-Phospho-4-(cytidine 5'-diphospho)-2-C-methyl-D-erythritol <=> 2-C-Methyl-D-erythritol 2,4-cyclodiphosphate. 2-Phospho-4-(cytidine 5'-diphospho)-2-C-methyl-D-erythritol <=> 2-C-Methyl-D-erythritol 2,4-cyclodiphosphate + CMP (R05637, EC 4.6.1.12). Catalysed by 2-C-methyl-D-erythritol 2,4-cyclodiphosphate synthase: D0Y50_02375.
6) 2-C-Methyl-D-erythritol 2,4-cyclodiphosphate <=> 1-Hydroxy-2-methyl-2-butenyl 4-diphosphate. 2-C-Methyl-D-erythritol 2,4-cyclodiphosphate + 2 Reduced ferredoxin <=> 1-Hydroxy-2-methyl-2-butenyl 4-diphosphate + H2O + 2 Oxidized ferredoxin (R08689, EC 1.17.7.1). Catalysed by (E)-4-hydroxy-3-methylbut-2-enyl-diphosphate synthase: D0Y50_13505. Alternatively: 1-Hydroxy-2-methyl-2-butenyl 4-diphosphate + H2O + Oxidized flavodoxin <=> 2-C-Methyl-D-erythritol 2,4-cyclodiphosphate + Reduced flavodoxin (R10859, EC 1.17.7.3). Catalysed by (E)-4-hydroxy-3-methylbut-2-enyl-diphosphate synthase: D0Y50_13505.
7) 1-Hydroxy-2-methyl-2-butenyl 4-diphosphate <=> Isopentenyl diphosphate. 1-Hydroxy-2-methyl-2-butenyl 4-diphosphate + 2 Reduced ferredoxin + 2 H+ <=> Isopentenyl diphosphate + 2 Oxidized ferredoxin + H2O (R05884, EC 1.17.7.4). Catalysed by 4-hydroxy-3-methylbut-2-en-1-yl diphosphate reductase: D0Y50_13220.
8) Isopentenyl diphosphate <=> Dimethylallyl diphosphate. Reaction R01123. No gene is listed for this step.

[Photorespiration (module M00532, partly present)]
1) D-Ribulose 1,5-bisphosphate <=> 2-Phosphoglycolate + 3-Phospho-D-glycerate. Reaction R03140. No gene is listed for this step.
2) 2-Phosphoglycolate <=> Glycolate. 2-Phosphoglycolate + H2O <=> Glycolate + Orthophosphate (R01334, EC 3.1.3.18). Catalysed by phosphoglycolate phosphatase: D0Y50_07910.
3) Glycolate + Oxygen <=> Glyoxylate + Hydrogen peroxide. Reaction R00475. No gene is listed for this step.
4) Hydrogen peroxide <=> Oxygen. 2 Hydrogen peroxide <=> Oxygen + 2 H2O (R00009, EC 1.11.1.6). Catalysed by catalase: D0Y50_01550, D0Y50_08015, D0Y50_12085, D0Y50_18555.
5) From the product of step 3: Glyoxylate + L-Glutamate <=> 2-Oxoglutarate + Glycine. Glycine + 2-Oxoglutarate <=> Glyoxylate + L-Glutamate (R00372, EC 2.6.1.44). Catalysed by alanine-glyoxylate transaminase / serine-glyoxylate transaminase / serine-pyruvate transaminase: D0Y50_09380.
Alternative to step 5: Glyoxylate => Glycine. L-Alanine + Glyoxylate <=> Pyruvate + Glycine (R00369, EC 2.6.1.44). Catalysed by alanine-glyoxylate transaminase / serine-glyoxylate transaminase / serine-pyruvate transaminase: D0Y50_09380.
6) Glycine <=> L-Serine. 5,10-Methylenetetrahydrofolate + Glycine + H2O <=> Tetrahydrofolate + L-Serine (R00945, EC 2.1.2.1). Catalysed by glycine hydroxymethyltransferase: D0Y50_13030.
7) L-Serine + Glyoxylate <=> Hydroxypyruvate + Glycine (R00588, EC 2.6.1.45). Catalysed by alanine-glyoxylate transaminase / serine-glyoxylate transaminase / serine-pyruvate transaminase: D0Y50_09380.
